# Mismatch repair - Caulobacter sp. NIBR1757
KEGG pathway caub03430
Organism: Caulobacter sp. NIBR1757 (Prokaryotes > Bacteria > Alphaproteobacteria > Caulobacter)
Derived from the reference map by orthology, which does not show that the pathway is active here.
Only part of this genome's gene assignments is listed here.
Class: Genetic Information Processing > Replication and repair

[Genes]
  ligA (AMEJIAPC_02899): DNA ligase (NAD+) [K01972; EC 6.5.1.2]
  dnaE1 (AMEJIAPC_01672): DNA polymerase III subunit alpha [K02337; EC 2.7.7.7]
  dnaN (AMEJIAPC_04197): DNA polymerase III subunit beta [K02338; EC 2.7.7.7]
  dnaQ (AMEJIAPC_00072): DNA polymerase III subunit epsilon [K02342; EC 2.7.7.7]
  ssb (AMEJIAPC_01500): single-strand DNA-binding protein [K03111]
  mutS (AMEJIAPC_00007): DNA mismatch repair protein MutS [K03555]
  mutL_2 (AMEJIAPC_03889): DNA mismatch repair protein MutL [K03572]
  xseA (AMEJIAPC_01343): exodeoxyribonuclease VII large subunit [K03601; EC 3.1.11.6]
  xseB (AMEJIAPC_01535): exodeoxyribonuclease VII small subunit [K03602; EC 3.1.11.6]
  uvrD (AMEJIAPC_02680): ATP-dependent DNA helicase UvrD/PcrA/SRS2 [K03657; EC 5.6.2.4]
  recJ (AMEJIAPC_01772): single-stranded-DNA-specific exonuclease [K07462; EC 3.1.-.-]
  exoX (AMEJIAPC_00606): exodeoxyribonuclease X [K10857; EC 3.1.11.-]
